SRR9222178.asm1 (Gibbons-Lab/2021_microbiome_course_data): Cofactor and Prosthetic Group Biosynthesis
Organism: an organism or community that the file does not name
105 reactions and 85 genes.
The model file names no subsystems; reactions are grouped by the subsystem or pathway that their identifiers have in BiGG, VMH, KEGG or MetaCyc, so a group may be only a fragment of its pathway.

1. 4-aminobenzoate synthase, EC 4.1.3.38
   4-amino-4-deoxychorismate => 4-Aminobenzoate + H+ + Pyruvate  (cytosol)
   Genes: k141_71_4

2. Dihydropteroate synthase, EC 2.5.1.15
   4-Aminobenzoate + 6-hydroxymethyl-dihydropterin pyrophosphate => Dihydropteroate + Diphosphate  (cytosol)
   Genes: k141_54_7

3. Dihydrofolate synthase, EC 6.3.2.12, 6.3.2.17
   ATP + Dihydropteroate + L-Glutamate => ADP + 7,8-Dihydrofolate + H+ + Phosphate  (cytosol)
   Genes: k141_70_18

4. Dihydrofolate reductase, EC 1.5.1.3
   7,8-Dihydrofolate + H+ + NADPH <=> NADP+ + 5,6,7,8-Tetrahydrofolate  (cytosol)
   Genes: k141_104_8 or k141_104_9 or k141_54_7

5. 1-deoxy-D-xylulose 5-phosphate synthase, EC 2.2.1.7
   Glyceraldehyde 3-phosphate + H+ + Pyruvate => CO2 + 1-deoxy-D-xylulose 5-phosphate  (cytosol)
   Genes: k141_8_10

6. 1-deoxy-D-xylulose reductoisomerase, EC 1.1.1.267
   1-deoxy-D-xylulose 5-phosphate + H+ + NADPH => 2-C-methyl-D-erythritol 4-phosphate + NADP+  (cytosol)
   Genes: k141_216_10

7. 2-C-methyl-D-erythritol 4-phosphate cytidylyltransferase, EC 2.7.7.60
   2-C-methyl-D-erythritol 4-phosphate + CTP + H+ => 4-(cytidine 5'-diphospho)-2-C-methyl-D-erythritol + Diphosphate  (cytosol)
   Genes: k141_182_51

8. 4-(cytidine 5'-diphospho)-2-C-methyl-D-erythritol kinase, EC 2.7.1.148
   4-(cytidine 5'-diphospho)-2-C-methyl-D-erythritol + ATP => 2-phospho-4-(cytidine 5'-diphospho)-2-C-methyl-D-erythritol + ADP + H+  (cytosol)
   Genes: k141_0_87

9. 2-C-methyl-D-erythritol 2,4-cyclodiphosphate synthase, EC 4.6.1.12
   2-phospho-4-(cytidine 5'-diphospho)-2-C-methyl-D-erythritol => 2-C-methyl-D-erythritol 2,4-cyclodiphosphate + CMP  (cytosol)
   Genes: k141_182_52

10. 2C-methyl-D-erythritol 2,4 cyclodiphosphate dehydratase
   2-C-methyl-D-erythritol 2,4-cyclodiphosphate + NADH => 1-hydroxy-2-methyl-2-(E)-butenyl 4-diphosphate + H2O + NAD+  (cytosol)
   Genes: k141_131_14

11. 1-hydroxy-2-methyl-2-(E)-butenyl 4-diphosphate reductase (dmpp), EC 1.17.1.2
   1-hydroxy-2-methyl-2-(E)-butenyl 4-diphosphate + H+ + NADH => Dimethylallyl diphosphate + H2O + NAD+  (cytosol)
   Genes: k141_219_7 or k141_78_122

12. Dimethylallyltranstransferase, EC 2.5.1.1
   Dimethylallyl diphosphate + Isopentenyl diphosphate => Geranyl diphosphate + Diphosphate  (cytosol)
   Genes: k141_76_21 or k141_8_9

13. Geranyltranstransferase, EC 2.5.1.10
   Geranyl diphosphate + Isopentenyl diphosphate => Farnesyl diphosphate + Diphosphate  (cytosol)
   Genes: k141_216_8 or k141_76_21 or k141_8_9

14. Octaprenyl pyrophosphate synthase, EC 2.5.1.90
   Farnesyl diphosphate + 5 Isopentenyl diphosphate => All-trans-Octaprenyl diphosphate + 5 Diphosphate  (cytosol)
   Genes: k141_76_21

15. 1,4-dihydroxy-2-naphthoate octaprenyltransferase, EC 2.5.1.74
   1,4-Dihydroxy-2-naphthoate + H+ + All-trans-Octaprenyl diphosphate => 2-Demethylmenaquinol 8 + CO2 + Diphosphate  (cytosol)

16. S-adenosylmethione:2-demthylmenaquinole methyltransferase (menaquinone 8), EC 2.1.1.163
   2-Demethylmenaquinol 8 + S-Adenosyl-L-methionine => S-Adenosyl-L-homocysteine + H+ + Menaquinol 8  (cytosol)
   Genes: k141_184_45

17. Undecaprenyl diphosphate synthase, EC 2.5.1.31
   Farnesyl diphosphate + 8 Isopentenyl diphosphate + H+ => 8 Diphosphate + Undecaprenyl diphosphate  (cytosol)
   Genes: k141_216_8 or (k141_216_8 and k141_76_21)

18. 1-hydroxy-2-methyl-2-(E)-butenyl 4-diphosphate reductase (ipdp), EC 1.17.1.2
   1-hydroxy-2-methyl-2-(E)-butenyl 4-diphosphate + H+ + NADH => H2O + Isopentenyl diphosphate + NAD+  (cytosol)
   Genes: k141_219_7 or k141_78_122

19. Thiazole phosphate synthesis
   ATP + L-Cysteine + 1-deoxy-D-xylulose 5-phosphate + L-Tyrosine => 4-Hydroxy-benzyl alcohol + 4-Methyl-5-(2-phosphoethyl)-thiazole + L-Alanine + AMP + CO2 + H2O + H+ + Diphosphate  (cytosol)
   Genes: k141_214_14 or k141_52_18 or k141_76_64 or (k141_52_18 and k141_76_64)

20. Thiamine-phosphate diphosphorylase, EC 2.5.1.3
   2-Methyl-4-amino-5-hydroxymethylpyrimidine diphosphate + 4-Methyl-5-(2-phosphoethyl)-thiazole + H+ => Diphosphate + Thiamin monophosphate  (cytosol)
   Genes: k141_118_56 or k141_143_26

21. Thiamine-phosphate kinase, EC 2.7.4.16
   ATP + Thiamin monophosphate => ADP + Thiamine diphosphate  (cytosol)
   Genes: k141_214_14

22. Thiamin pyrophosphatase, EC 3.6.1.-, 3.6.1.15
   H2O + Thiamine diphosphate => H+ + Phosphate + Thiamin monophosphate  (cytosol)
   Genes: k141_216_41

23. Alanine transaminase
   L-Alanine + Pyridoxal 5'-phosphate => Pyridoxamine 5'-phosphate + Pyruvate  (cytosol)
   Genes: k141_214_8

24. Hypothetical enyme, EC 3.1.3.74
   H2O + Pyridoxamine 5'-phosphate => Phosphate + Pyridoxamine  (cytosol)

25. Pyridoxamine kinase, EC 2.7.1.35
   ATP + Pyridoxamine => ADP + H+ + Pyridoxamine 5'-phosphate  (cytosol)
   Genes: k141_72_44

26. S-adenosylmethione:2-demethylmenaquinone methyltransferase
   2-Demethylmenaquinone 8 + S-Adenosyl-L-methionine => S-Adenosyl-L-homocysteine + H+ + Menaquinone 8  (cytosol)
   Genes: k141_184_45

27. L-aspartate oxidase
   L-Aspartate + Menaquinone 8 => H+ + Iminoaspartate + Menaquinol 8  (cytosol)
   Genes: k141_135_3 or k141_72_9

28. Quinolinate synthase, EC 2.5.1.72
   Dihydroxyacetone phosphate + Iminoaspartate => 2 H2O + Phosphate + Quinolinate  (cytosol)

29. Nicotinate-nucleotide diphosphorylase (carboxylating), EC 2.4.2.19
   2 H+ + 5-Phospho-alpha-D-ribose 1-diphosphate + Quinolinate => CO2 + Nicotinate D-ribonucleotide + Diphosphate  (cytosol)

30. Aspartate 1-decarboxylase, EC 4.1.1.11, 4.1.1.15
   L-Aspartate + H+ => Beta-Alanine + CO2  (cytosol)
   Genes: k141_61_11

31. Pantothenate synthase, EC 6.3.2.1
   Beta-Alanine + ATP + (R)-Pantoate => AMP + H+ + (R)-Pantothenate + Diphosphate  (cytosol)
   Genes: k141_52_29

32. Pantothenate kinase, EC 2.7.1.33
   ATP + (R)-Pantothenate => D-4'-Phosphopantothenate + ADP + H+  (cytosol)
   Genes: k141_184_2

33. Phosphopantothenate-cysteine ligase, EC 6.3.2.5
   D-4'-Phosphopantothenate + CTP + L-Cysteine => N-((R)-4-Phosphopantothenoyl)-L-cysteine + CMP + H+ + Diphosphate  (cytosol)
   Genes: k141_60_4

34. Phosphopantothenoylcysteine decarboxylase, EC 4.1.1.36
   N-((R)-4-Phosphopantothenoyl)-L-cysteine + H+ => CO2 + Pantetheine 4'-phosphate  (cytosol)
   Genes: k141_60_4

35. Pantetheine-phosphate adenylyltransferase, EC 2.7.7.3
   ATP + H+ + Pantetheine 4'-phosphate => Dephospho-CoA + Diphosphate  (cytosol)
   Genes: k141_0_41

36. Dephospho-CoA kinase, EC 2.7.1.24
   ATP + Dephospho-CoA => ADP + CoA + H+  (cytosol)
   Genes: k141_76_10

37. L-aspartate oxidase
   L-Aspartate + Ubiquinone-8 => H+ + Iminoaspartate + Ubiquinol-8  (cytosol)
   Genes: k141_135_3 or k141_196_10 or k141_72_9

38. L-aspartate oxidase, EC 1.5.99
   L-Aspartate + Fumarate => H+ + Iminoaspartate + Succinate  (cytosol)
   Genes: k141_135_3 or k141_196_10 or k141_72_9 or k141_99_2

39. L-aspartate oxidase, EC 1.4.3.16
   L-Aspartate + O2 => Hydrogen peroxide + H+ + Iminoaspartate  (cytosol)
   Genes: k141_135_3 or k141_196_10 or k141_72_9 or k141_93_40

40. 3,4-Dihydroxy-2-butanone-4-phosphate synthase, EC 4.1.99.12
   D-Ribulose 5-phosphate => 3,4-dihydroxy-2-butanone 4-phosphate + Formate  (cytosol)
   Genes: k141_183_1

41. Riboflavin synthase, EC 2.5.1.78, 2.5.1.9
   4-(1-D-Ribitylamino)-5-aminouracil + 3,4-dihydroxy-2-butanone 4-phosphate => 6,7-Dimethyl-8-(1-D-ribityl)lumazine + 2 H2O + Phosphate  (cytosol)
   Genes: k141_214_11 or k141_214_12 or (k141_214_11 and k141_214_12)

42. Riboflavin synthase, EC 2.5.1.9
   2 6,7-Dimethyl-8-(1-D-ribityl)lumazine => 4-(1-D-Ribitylamino)-5-aminouracil + Riboflavin C17H20N4O6  (cytosol)
   Genes: k141_214_11 or (k141_214_11 and k141_214_12)

43. Riboflavin kinase, EC 2.7.1.26
   ATP + Riboflavin C17H20N4O6 => ADP + FMN C17H19N4O9P + H+  (cytosol)
   Genes: k141_60_7

44. FMN adenylyltransferase, EC 2.7.7.2
   ATP + FMN C17H19N4O9P + H+ => FAD + Diphosphate  (cytosol)
   Genes: k141_60_7

45. FMN reductase, EC 1.5.1.-, 1.5.1.36, 1.5.1.39, 1.5.1.41, 1.5.1.42
   FMN C17H19N4O9P + H+ + NADH => Reduced FMN + NAD+  (cytosol)
   Genes: k141_120_34

46. FMN reductase, EC 1.5.1.-, 1.5.1.38, 1.5.1.39
   FMN C17H19N4O9P + H+ + NADPH => Reduced FMN + NADP+  (cytosol)
   Genes: k141_8_3

47. 2,3-dihydroxybenzoylserine hydrolase
   2,3-dihydroxybenzoylserine + H2O => 2,3-Dihydroxybenzoate + L-Serine  (cytosol)

48. Erythrose 4-phosphate dehydrogenase, EC 1.2.1.72
   D-Erythrose 4-phosphate + H2O + NAD+ <=> 4-Phospho-D-erythronate + 2 H+ + NADH  (cytosol)
   Genes: k141_52_55

49. Erythronate 4-phosphate (4per) dehydrogenase, EC 1.1.1.290
   4-Phospho-D-erythronate + NAD+ <=> H+ + NADH + 2-Oxo-3-hydroxy-4-phosphobutanoate  (cytosol)
   Genes: k141_135_6

50. O-Phospho-4-hydroxy-L-threonine:2-oxoglutarate aminotransferase, EC 2.6.1.52
   L-Glutamate + 2-Oxo-3-hydroxy-4-phosphobutanoate <=> 2-Oxoglutarate + O-Phospho-4-hydroxy-L-threonine  (cytosol)
   Genes: k141_78_128

51. 4-Hydroxy-L-threonine synthase, EC 4.2.3.1
   H2O + O-Phospho-4-hydroxy-L-threonine => 4-Hydroxy-L-threonine + Phosphate  (cytosol)
   Genes: k141_77_12

52. 4-Hydroxy-L-threonine kinase, EC 2.7.1
   4-Hydroxy-L-threonine + ATP => ADP + H+ + O-Phospho-4-hydroxy-L-threonine  (cytosol)

53. GDP diphosphokinase, EC 2.7.6.5
   ATP + GDP => AMP + H+ + Guanosine 3',5'-bis(diphosphate)  (cytosol)
   Genes: k141_76_83 or k141_78_103

54. Guanosine-3',5'-bis(diphosphate) 3'-diphosphatase, EC 3.1.7.2
   H2O + Guanosine 3',5'-bis(diphosphate) => GDP + Diphosphate  (cytosol)
   Genes: k141_78_103

55. Glutathione oxidoreductase, EC 1.8.1.7
   Oxidized glutathione + H+ + NADPH <=> 2 Reduced glutathione + NADP+  (cytosol)

56. Glutathione hydralase (periplasmic), EC 3.4.19.13
   Reduced glutathione + H2O => Cys Gly + L-Glutamate  (periplasm)
   Genes: k141_190_4

57. GTP cyclohydrolase I, EC 3.5.4.16
   GTP + H2O => 2-Amino-4-hydroxy-6-(erythro-1,2,3-trihydroxypropyl)dihydropteridine triphosphate + Formate + H+  (cytosol)
   Genes: k141_188_4

58. Dihydroneopterin triphosphate pyrophosphatase, EC 3.6.1.67
   2-Amino-4-hydroxy-6-(erythro-1,2,3-trihydroxypropyl)dihydropteridine triphosphate + H2O => Dihydroneopterin monophosphate + H+ + Diphosphate  (cytosol)
   Genes: k141_182_41 or k141_188_9 or k141_189_7 or k141_76_26 or k141_76_7

59. Dihydroneopterin monophosphate dephosphorylase, EC 3.6.1.-
   Dihydroneopterin monophosphate + H2O => Dihydroneopterin + Phosphate  (cytosol)
   Genes: k141_182_41 or k141_188_9 or k141_76_26

60. Dihydroneopterin aldolase reversible, EC 4.1.2.25
   Dihydroneopterin <=> 6-hydroxymethyl dihydropterin + Glycolaldehyde  (cytosol)

61. 6-hydroxymethyl-dihydropterin pyrophosphokinase, EC 2.7.6.3
   6-hydroxymethyl dihydropterin + ATP => 6-hydroxymethyl-dihydropterin pyrophosphate + AMP + H+  (cytosol)
   Genes: k141_52_31 or k141_54_7

62. GTP cyclohydrolase II (25drapp), EC 3.5.4.25
   GTP + 3 H2O => 2,5-Diamino-6-(ribosylamino)-4-(3H)-pyrimidinone 5'-phosphate + Formate + 2 H+ + Diphosphate  (cytosol)
   Genes: k141_183_1

63. Diaminohydroxyphosphoribosylaminopryrimidine deaminase (25drapp), EC 3.5.4.26
   2,5-Diamino-6-(ribosylamino)-4-(3H)-pyrimidinone 5'-phosphate + H2O + H+ => 5-Amino-6-(5'-phosphoribosylamino)uracil + Ammonium  (cytosol)
   Genes: k141_214_10

64. 5-amino-6-(5-phosphoribosylamino)uracil reductase, EC 1.1.1.193
   5-Amino-6-(5'-phosphoribosylamino)uracil + H+ + NADPH => 5-Amino-6-(5'-phosphoribitylamino)uracil + NADP+  (cytosol)
   Genes: k141_214_10

65. Pyrimidine phosphatase, EC 3.1.3.-, 3.1.3.104
   5-Amino-6-(5'-phosphoribitylamino)uracil + H2O => 4-(1-D-Ribitylamino)-5-aminouracil + Phosphate  (cytosol)
   Genes: k141_214_11 and k141_214_12

66. GTP diphosphokinase, EC 2.7.6.5
   ATP + GTP => AMP + Guanosine 3'-diphosphate 5'-triphosphate + H+  (cytosol)
   Genes: k141_76_83 or k141_78_103

67. Guanosine 3'-diphosphate 5'-triphosphate 3'-diphosphatase, EC 3.1.7.2
   Guanosine 3'-diphosphate 5'-triphosphate + H2O => GTP + Diphosphate  (cytosol)
   Genes: k141_78_103

68. Guanosine-5'-triphosphate,3'-diphosphate diphosphatase, EC 3.6.1.11, 3.6.1.40
   Guanosine 3'-diphosphate 5'-triphosphate + H2O => H+ + Phosphate + Guanosine 3',5'-bis(diphosphate)  (cytosol)
   Genes: k141_0_38

69. Hydroxyethylthiazole kinase, EC 2.7.1.50
   4-Methyl-5-(2-hydroxyethyl)-thiazole + ATP => 4-Methyl-5-(2-phosphoethyl)-thiazole + ADP + H+  (cytosol)
   Genes: k141_143_25

70. Hydroxymethylpyrimidine kinase (ATP), EC 2.7.1.49
   4-Amino-5-hydroxymethyl-2-methylpyrimidine + ATP => 4-Amino-2-methyl-5-phosphomethylpyrimidine + ADP + H+  (cytosol)
   Genes: k141_118_56 or k141_72_44

71. Phosphomethylpyrimidine kinase, EC 2.7.4.7
   4-Amino-2-methyl-5-phosphomethylpyrimidine + ATP => 2-Methyl-4-amino-5-hydroxymethylpyrimidine diphosphate + ADP  (cytosol)
   Genes: k141_118_56

72. Isochorismate synthase, EC 5.4.4.2
   Chorismate <=> Isochorismate  (cytosol)

73. L threonine kinase, EC 2.7.1.177
   ATP + L-Threonine => ADP + H+ + L-Threonine O-3-phosphate  (cytosol)
   Genes: k141_182_60

74. 3-methyl-2-oxobutanoate hydroxymethyltransferase, EC 2.1.2.11
   3-Methyl-2-oxobutanoate + H2O + 5,10-Methylenetetrahydrofolate => 2-Dehydropantoate + 5,6,7,8-Tetrahydrofolate  (cytosol)
   Genes: k141_52_30

75. 2-dehydropantoate 2-reductase, EC 1.1.1.169
   2-Dehydropantoate + H+ + NADPH => NADP+ + (R)-Pantoate  (cytosol)
   Genes: k141_182_164 or k141_216_38

76. NAD diphosphatase, EC 3.6.1.22, 3.6.1.9
   H2O + NAD+ => AMP + 2 H+ + NMN  (cytosol)
   Genes: k141_215_5 or k141_76_7

77. Nicotinamide-nucleotide adenylyltransferase, EC 2.7.7.1, 2.7.7.18
   ATP + H+ + NMN => NAD+ + Diphosphate  (cytosol)
   Genes: k141_51_19

78. Nicotinamide-nucleotide amidase, EC 3.5.1.42
   H2O + NMN => Ammonium + Nicotinate D-ribonucleotide  (cytosol)
   Genes: k141_214_16

79. NAD kinase, EC 2.7.1.23
   ATP + NAD+ => ADP + H+ + NADP+  (cytosol)
   Genes: k141_143_13

80. NAD nucleosidase, EC 3.2.2.5, 3.2.2.6, 3.5.1.-
   H2O + NAD+ => ADPribose + H+ + Nicotinamide  (cytosol)

81. Nicotinamidase, EC 3.5.1.19
   H2O + Nicotinamide => Nicotinate + Ammonium  (cytosol)
   Genes: k141_135_87

82. Nicotinic acid mononucleotide pyrophosphorylase, EC 6.3.4.21
   ATP + H2O + Nicotinate + 5-Phospho-alpha-D-ribose 1-diphosphate => ADP + Nicotinate D-ribonucleotide + Phosphate + Diphosphate  (cytosol)
   Genes: k141_120_32

83. NAD synthase (nh3), EC 6.3.1.5, 6.3.5.1
   ATP + Deamino-NAD+ + Ammonium => AMP + H+ + NAD+ + Diphosphate  (cytosol)
   Genes: k141_43_13

84. Pyridoxal kinase, EC 2.7.1.35
   ATP + Pyridoxal => ADP + H+ + Pyridoxal 5'-phosphate  (cytosol)
   Genes: k141_72_44

85. D-alanine transaminase
   D-Alanine + Pyridoxal 5'-phosphate => Pyridoxamine 5'-phosphate + Pyruvate  (cytosol)
   Genes: k141_214_8

86. Pyridoxal 5-phosphate synthase, EC 4.3.3.6
   Glyceraldehyde 3-phosphate + L-Glutamine + D-Ribulose 5-phosphate <=> L-Glutamate + 3 H2O + H+ + Phosphate + Pyridoxal 5'-phosphate  (cytosol)

87. Glutamyl-tRNA synthetase, EC 6.1.1.17, 6.1.1.24
   ATP + L-Glutamate + TRNA (Glu) => AMP + L-Glutamyl-tRNA(Glu) + Diphosphate  (cytosol)
   Genes: k141_78_154 or k141_99_14

88. Glutamyl-tRNA reductase, EC 1.2.1.70
   L-Glutamyl-tRNA(Glu) + H+ + NADPH => L-Glutamate 1-semialdehyde + NADP+ + TRNA (Glu)  (cytosol)
   Genes: k141_118_10

89. Glutamate-1-semialdehyde aminotransferase, EC 5.4.3.8
   L-Glutamate 1-semialdehyde <=> 5-Amino-4-oxopentanoate  (cytosol)
   Genes: k141_178_16

90. Porphobilinogen synthase, EC 4.2.1.24
   2 5-Amino-4-oxopentanoate => 2 H2O + H+ + Porphobilinogen  (cytosol)
   Genes: k141_54_14

91. Hydroxymethylbilane synthase, EC 2.5.1.61, 4.3.1.8
   H2O + 4 Porphobilinogen => Hydroxymethylbilane + 4 Ammonium  (cytosol)
   Genes: k141_43_16

92. Uroporphyrinogen-III synthase, EC 4.2.1.75
   Hydroxymethylbilane => H2O + Uroporphyrinogen III  (cytosol)

93. Uroporphyrinogen decarboxylase (uroporphyrinogen III), EC 4.1.1.37
   4 H+ + Uroporphyrinogen III => 4 CO2 + Coproporphyrinogen III  (cytosol)
   Genes: k141_184_41

94. Coproporphyrinogen oxidase (O2 required), EC 1.3.3.3
   Coproporphyrinogen III + 2 H+ + O2 => 2 CO2 + 2 H2O + Protoporphyrinogen IX  (cytosol)
   Genes: k141_216_42 or (k141_216_42 and k141_99_22)

95. Protoporphyrinogen oxidase (aerobic), EC 1.3.3.4
   1.5 O2 + Protoporphyrinogen IX => 3 H2O + Protoporphyrin  (cytosol)
   Genes: k141_118_12

96. Ferrochelatase, EC 4.99.1.1
   Fe2+ + Protoporphyrin => 2 H+ + Protoheme  (cytosol)
   Genes: k141_72_23

97. Oxygen Independent coproporphyrinogen-III oxidase, EC 1.3.98.3, 1.3.99.22
   2 S-Adenosyl-L-methionine + Coproporphyrinogen III => 2 CO2 + 2 5'-Deoxyadenosine + 2 L-Methionine + Protoporphyrinogen IX  (cytosol)
   Genes: k141_189_24 or k141_216_42 or k141_99_22

98. 5'-deoxyadenosine nuclosidase
   5'-Deoxyadenosine + H2O => 5'-deoxyribose + Adenine  (cytosol)
   Genes: k141_195_8

99. Pyridoxine kinase, EC 2.7.1.35
   ATP + Pyridoxine => ADP + H+ + Pyridoxine 5'-phosphate  (cytosol)
   Genes: k141_72_44

100. Pyridoxine 5'-phosphate oxidase (anaerboic
   NAD+ + Pyridoxine 5'-phosphate => H+ + NADH + Pyridoxal 5'-phosphate  (cytosol)

101. O-succinylbenzoate-CoA synthase, EC 4.2.1.113
   2-Succinyl-6-hydroxy-2,4-cyclohexadiene-1-carboxylate => H2O + O-Succinylbenzoate  (cytosol)

102. O-succinylbenzoate-CoA ligase, EC 6.2.1.26
   ATP + CoA + O-Succinylbenzoate => AMP + Diphosphate + O-Succinylbenzoyl-CoA  (cytosol)
   Genes: k141_188_25

103. 1,4-dihydroxy-2-napthoyl-CoA synthase
   H+ + O-Succinylbenzoyl-CoA => 1,4-dihydroxy-2-napthoyl-CoA + H2O  (cytosol)
   Genes: k141_188_26

104. 1,4-dihydroxy-2-napthoyl-CoA thioesterase
   1,4-dihydroxy-2-napthoyl-CoA + H2O => CoA + 1,4-Dihydroxy-2-naphthoate + H+  (cytosol)

105. Naphthoate synthase, EC 4.1.3.36
   O-Succinylbenzoyl-CoA => CoA + 1,4-Dihydroxy-2-naphthoate  (cytosol)
   Genes: k141_188_26